Pyrimidine metabolism in Selenomonas sputigena
Subsystem of 69823.0 (lanl/friendlyNets), a genome-scale metabolic model of Selenomonas sputigena. It holds 50 reactions and 33 genes.
The model file names no subsystems; reactions are grouped by the subsystem or pathway that their identifiers have in BiGG, VMH, KEGG or MetaCyc, so a group may be only a fragment of its pathway.

- ATP + CMP + H+ ⇌ ADP + CDP in the cytosol. ATP:CMP phosphotransferase (EC 2.7.4.14, 2.7.4.25), encoded by WP_009646647.1 or WP_265071648.1.
- ATP + CDP ⇌ ADP + CTP in the cytosol. ATP:CDP phosphotransferase (EC 2.7.4.6), encoded by WP_013740821.1.
- trdrd + CTP → trdox + H2O + dCTP in the cytosol. 2'-Deoxyuridine 5'-triphosphate:oxydized-thioredoxin 2'-oxidoreductase (EC 1.17.4.2), encoded by WP_265070746.1.
- dCDP + ATP ⇌ dCTP + ADP in the cytosol. ATP:dCDP phosphotransferase (EC 2.7.4.6), encoded by WP_013740821.1.
- Cytidine + dCTP ⇌ CMP + H+ + dCDP in the cytosol. dCTP:cytidine 5'-phosphotransferase (EC 2.7.1.48), encoded by WP_009646054.1.
- dCMP + ATP + H+ ⇌ ADP + dCDP in the cytosol. ATP:dCMP phosphotransferase (EC 2.7.4.14, 2.7.4.25), encoded by WP_009646647.1 or WP_265071648.1.
- Uridine + dCTP ⇌ H+ + UMP + dCDP in the cytosol. dCTP:uridine 5'-phosphotransferase (EC 2.7.1.48), encoded by WP_009646054.1.
- dATP + Uridine ⇌ dADP + H+ + UMP in the cytosol. dATP:uridine 5'-phosphotransferase (EC 2.7.1.48), encoded by WP_009646054.1.
- H2O + UMP → Phosphate + Uridine in the cytosol. Uridine 5'-monophosphate phosphohydrolase (EC 3.1.3.5), encoded by WP_265070509.1 or WP_265070749.1 or WP_265070202.1 or WP_265071503.1 or WP_265071553.1.
- Uridine + TTP → H+ + UMP + dTDP in the cytosol. dTTP:uridine 5'-phosphotransferase (EC 2.7.1.48), encoded by WP_009646054.1.
- dGTP + Uridine ⇌ H+ + UMP + dGDP in the cytosol. dGTP:uridine 5'-phosphotransferase (EC 2.7.1.48), encoded by WP_009646054.1.
- ATP + H+ + UMP ⇌ ADP + UDP in the cytosol. ATP:UMP phosphotransferase (EC 2.7.4.14, 2.7.4.22, 2.7.4.4), encoded by WP_009646779.1.
- Uridine + dUTP ⇌ H+ + UMP + dUDP in the cytosol. dUTP:uridine 5'-phosphotransferase (EC 2.7.1.48), encoded by WP_009646054.1.
- dUTP + Cytidine ⇌ dUDP + CMP + H+ in the cytosol. dUTP:cytidine 5'-phosphotransferase (EC 2.7.1.48), encoded by WP_009646054.1.
- ATP + dUDP ⇌ ADP + dUTP in the cytosol. ATP:dUDP phosphotransferase (EC 2.7.4.6), encoded by WP_013740821.1.
- H2O + dUTP → PPi + 2 H+ + dUMP in the cytosol. dUTP nucleotidohydrolase (EC 3.6.1.19, 3.6.1.23), encoded by WP_265071263.1.
- ATP + H+ + dUMP ⇌ ADP + dUDP in the cytosol. ATP:dUMP phosphotransferase (EC 2.7.4.4, 2.7.4.9), encoded by WP_265070759.1.
- H2O + dUMP → Phosphate + Deoxyuridine in the cytosol. 2'-Deoxyuridine 5'-monophosphate phosphohydrolase (EC 3.1.3.5), encoded by WP_265071553.1 or WP_265070509.1 or WP_265070749.1 or WP_265070202.1 or WP_265071553.1 or WP_265071503.1.
- Phosphate + Deoxyuridine ⇌ Uracil + deoxyribose-1-phosphate in the cytosol. deoxyuridine:orthophosphate 2-deoxy-D-ribosyltransferase (EC 2.4.2.1, 2.4.2.23, 2.4.2.3), encoded by WP_265070592.1 or WP_265071731.1.
- Uracil + PRPP → PPi + H+ + UMP in the cytosol. UMP:diphosphate phospho-alpha-D-ribosyltransferase (EC 2.4.2.9), encoded by WP_265071707.1 and WP_009646668.1.
- Phosphate + Uridine ⇌ Uracil + Ribose 1-phosphate in the cytosol. Uridine:phosphate alpha-D-ribosyltransferase (EC 2.4.2.2, 2.4.2.3), encoded by WP_265070592.1.
- Phosphate + Cytidine ⇌ Cytosine + Ribose 1-phosphate in the cytosol. Cytidine:orthophosphate alpha-D-ribosyltransferase (EC 2.4.2.2), encoded by WP_265070592.1.
- Thymidine + Phosphate ⇌ Thymine + deoxyribose-1-phosphate in the cytosol. thymidine:phosphate deoxy-alpha-D-ribosyltransferase (EC 2.4.2.2, 2.4.2.4), encoded by WP_265070592.1.
- 5-10-Methylenetetrahydrofolate + dUMP + FADH2 → FAD + H+ + Tetrahydrofolate + dTMP in the cytosol. 5,10-methylenetetrahydrofolate,NADPH:dUMP C-methyltransferase (EC 2.1.1.148), no gene assigned.
- dTMP + H2O → Phosphate + Thymidine in the cytosol. Thymidylate 5'-phosphohydrolase (EC 3.1.3.35, 3.1.3.5), encoded by WP_265071553.1 or WP_265070509.1 or WP_265070749.1 or WP_265070202.1 or WP_265071503.1.
- ATP + H+ + dTMP ⇌ ADP + dTDP in the cytosol. ATP:dTMP phosphotransferase (EC 2.7.4.12, 2.7.4.13, 2.7.4.9), encoded by WP_265070759.1.
- ATP + dTDP ⇌ ADP + TTP in the cytosol. ATP:dTDP phosphotransferase (EC 2.7.4.6), encoded by WP_013740821.1.
- TTP + Cytidine → CMP + H+ + dTDP in the cytosol. dTTP:cytidine 5'-phosphotransferase (EC 2.7.1.48), encoded by WP_009646054.1.
- dGTP + Cytidine ⇌ CMP + H+ + dGDP in the cytosol. dGTP:cytidine 5'-phosphotransferase (EC 2.7.1.48), encoded by WP_009646054.1.
- UTP + Uridine → UDP + H+ + UMP in the cytosol. UTP:uridine 5'-phosphotransferase (EC 2.7.1.48), encoded by WP_009646054.1.
- dATP + Cytidine ⇌ CMP + H+ + dADP in the cytosol. dATP:cytidine 5'-phosphotransferase (EC 2.7.1.48), encoded by WP_009646054.1.
- NADPH + H+ + trdox ⇌ NADP + trdrd in the cytosol. NADPH:oxidized-thioredoxin oxidoreductase (EC 1.6.4.5, 1.8.1.9), encoded by WP_265070842.1 or WP_265070908.1.
- UTP + trdrd → H2O + dUTP + trdox in the cytosol. 2'-Deoxyuridine 5'-triphosphate:oxydized-thioredoxin 2'-oxidoreductase (EC 1.17.4.2), encoded by WP_265070746.1.
- H2O + CTP → PPi + CMP + 2 H+ in the cytosol. CTP diphosphohydrolase (diphosphate-forming) (EC 3.6.1.-, 3.6.1.65, 3.6.1.8), encoded by WP_265071737.1 or WP_265071690.1.
- 2'-Deoxy-5-hydroxymethylcytidine-5'-diphosphate + ATP → 2'-Deoxy-5-hydroxymethylcytidine-5'-triphosphate + ADP in the cytosol. ATP:2'-deoxy-5-hydroxymethylcytidine-5'-diphosphate phosphotransferase (EC 2.7.4.6), encoded by WP_013740821.1.
- H2O + dCMP → Deoxycytidine + Phosphate in the cytosol. 2'-Deoxycytidine 5'-monophosphate phosphohydrolase (EC 3.1.3.-, 3.1.3.5), encoded by WP_265071553.1 or WP_265070509.1 or WP_265070749.1 or WP_265070202.1 or WP_265071503.1.
- H2O + H+ + Deoxycytidine → Deoxyuridine + NH3 in the cytosol. Deoxycytidine aminohydrolase (EC 3.5.4.14, 3.5.4.5), encoded by WP_265070591.1.
- H2O + H+ + dCMP → dUMP + NH3 in the cytosol. dCMP aminohydrolase (EC 3.5.4.12), encoded by WP_009646319.1.
- S-Dihydroorotate + H2O ⇌ N-Carbamoyl-L-aspartate + H+ in the cytosol. (S)-Dihydroorotate amidohydrolase (EC 3.5.2.3), encoded by WP_265071581.1 or WP_265070811.1.
- H2O + CMP → Phosphate + Cytidine in the cytosol. Cytidine-5'-monophosphate phosphohydrolase (EC 3.1.3.5, 3.1.3.91), encoded by WP_265070509.1 or WP_265070749.1 or WP_265070202.1 or WP_265071553.1 or WP_265071503.1.
- H2O + H+ + Cytidine → NH3 + Uridine in the cytosol. Cytidine aminohydrolase (EC 3.5.4.5), encoded by WP_265070591.1.
- H2O + 2 ATP + L-Glutamine + H2CO3 → 2 ADP + Phosphate + L-Glutamate + 2 H+ + Carbamoylphosphate in the cytosol. hydrogen-carbonate:L-glutamine amido-ligase (ADP-forming, carbamate-phosphorylating) (EC 6.3.5.5), encoded by WP_265071580.1 and WP_009645921.1.
- L-Aspartate + Carbamoylphosphate → Phosphate + H+ + N-Carbamoyl-L-aspartate in the cytosol. Carbamoyl-phosphate:L-aspartate carbamoyltransferase (EC 2.1.3.2), encoded by WP_265071582.1.
- NAD + S-Dihydroorotate ⇌ NADH + H+ + Orotate in the cytosol. (S)-dihydroorotate:NAD+ oxidoreductase (EC 1.3.1.14, 1.3.3.2), encoded by WP_265071230.1 or WP_009646527.1.
- Orotate + PRPP → PPi + H+ + Orotidylic acid in the cytosol. Orotidine-5'-phosphate:diphosphate phospho-alpha-D-ribosyl-transferase (EC 2.4.2.10), encoded by WP_265071579.1.
- Orotidylic acid + H+ → UMP + CO2 in the cytosol. orotidine-5'-phosphate carboxy-lyase (UMP-forming) (EC 4.1.1.23), encoded by WP_009645944.1.
- ATP + UDP ⇌ ADP + UTP in the cytosol. ATP:UDP phosphotransferase (EC 2.7.4.6), encoded by WP_013740821.1.
- H2O + UTP → PPi + 2 H+ + UMP in the cytosol. Uridine triphosphate pyrophosphohydrolase (EC 3.6.1.19, 3.6.1.8), encoded by WP_265071737.1 or WP_265071690.1.
- H2O + ATP + L-Glutamine + UTP → ADP + Phosphate + L-Glutamate + CTP + 2 H+ in the cytosol. UTP:L-glutamine amido-ligase (ADP-forming) (EC 6.3.4.2), encoded by WP_265071693.1.
- ATP + NH3 + UTP → ADP + Phosphate + CTP + 2 H+ in the cytosol. UTP:ammonia ligase(ADP-forming) (EC 6.3.4.2), encoded by WP_265071693.1.